1122125.13 (emmamglass/ProbioticsAndWomensHealth): Peptidoglycan biosynthesis
Organism: Inquilinus limosus DSM 16000
6 reactions and 13 genes.
The model file names no subsystems; reactions are grouped by the subsystem or pathway that their identifiers have in BiGG, VMH, KEGG or MetaCyc, so a group may be only a fragment of its pathway.
Gene identifiers with a prefix, such as hmo:HM1_1592, appear to be sequence matches in KEGG and can belong to other species.

- UDP-N-acetylmuramoyl-L-alanyl-D-glutamyl-L-lysine + ATP + Ala-Ala ⇌ UDP-N-acetylmuramoyl-L-alanyl-D-glutamyl-L-lysyl-D-alanyl-D-alanine + ADP + Phosphate + H+ in the cytosol. Udp-N-Acetylmuramoyl-L-Alanyl-D-Glutamyl-L-Lysine:Alanyl-D-Alanine Ligase (Adp-Forming) (EC 6.3.2.10), encoded by hmo:HM1_1592 or dsf:UWK_01734 or net:Neut_0908 or halk:CUU95_12670 or azz:DEW08_15950.
- Bactoprenyl diphosphate + H2O → Phosphate + 2 H+ + Undecaprenylphosphate in the cytosol. Undecaprenyl-diphosphate phosphohydrolase (EC 3.6.1.27), encoded by tmai:FVE67_06405 or rlg:Rleg_4584 or psed:DM292_00360 or sdj:NCTC13534_03031.
- Undecaprenylphosphate + UDPMurAc(oyl-L-Ala-D-gamma-Glu-L-Lys-D-Ala-D-Ala) ⇌ MurAc(oyl-L-Ala-D-gamma-Glu-L-Lys-D-Ala-D-Ala)-diphospho- undecaprenol + UMP in the cytosol. Udpmurac(Oyl-L-Ala-D-Gamma-Glu-L-Lys-D-Ala-D-Ala):Undecaprenyl-Phosphate Phospho-N-Acetylmuramoyl-Pentapeptide-Transferase (EC 2.7.8.13), encoded by rce:RC1_0616.
- UDP-N-acetylmuramoyl-L-alanyl-D-glutamyl-6-carboxy-L-lysyl-D-alanyl- D-alanine + Undecaprenylphosphate ⇌ Undecaprenyl-diphospho-N-acetylmuramoyl-L-alanyl-D-glutamyl-meso-2-6-diaminopimeloyl-D-alanyl-D-alanine + UMP in the cytosol. Udp-N-Acetylmuramoyl-L-Alanyl-Gamma-D-Glutamyl-Meso-2,6-Diaminopimeloyl-D-Alanyl-D-Alanine:Undecaprenyl-Phosphate Phospho-N-Acetylmuramoyl-Pentapeptide-Transferase (EC 2.7.8.13), encoded by rce:RC1_0616.
- UDP-N-acetylglucosamine + Undecaprenyl-diphospho-N-acetylmuramoyl-L-alanyl-D-glutamyl-meso-2-6-diaminopimeloyl-D-alanyl-D-alanine ⇌ Undecaprenyl-diphospho-N-acetylmuramoyl--N-acetylglucosamine-L-ala-D-glu-meso-2-6-diaminopimeloyl-D-ala-D-ala + UDP in the cytosol. Udp-N-Acetyl-D-Glucosamine:Undecaprenyl-Diphospho-N-Acetylmuramoyl-L-Alanyl-Gamma-D-Glutamyl-Meso-2,6-Diaminopimeloyl-D-Alanyl-D-Alanine 4-Beta-N-Acetylglucosaminlytransferase (EC 2.4.1.227), encoded by sur:STAUR_6639 or rce:RC1_0613 or ati:AL072_23125.
- UDP-N-acetylglucosamine + MurAc(oyl-L-Ala-D-gamma-Glu-L-Lys-D-Ala-D-Ala)-diphospho- undecaprenol ⇌ Undecaprenyl-diphospho-N-acetylmuramoyl-(N-acetylglucosamine)-L-alanyl-gamma-D-glutamyl-L-lysyl-D-alanyl-D-alanine + UDP in the cytosol. Udp-N-Acetyl-D-Glucosamine:N-Acetyl-Alpha-D-Muramyl(Oyl-L-Ala-Gamma-D-Glu-L-Lys-D-Ala-D-Ala)-Diphosphoundecaprenol 4-Beta-N-Acetylglucosaminlytransferase (EC 2.4.1.227), encoded by sur:STAUR_6639 or rce:RC1_0613 or ati:AL072_23125.